Cardiolipin Biosynthesis CL(20:2(11Z,14Z)/14:0/20:2(11Z,14Z)/20:5(5Z,8Z,11Z,14Z,17Z)) (SMP0228940)

Organism: Homo sapiens
Category: Metabolite Pathway / Metabolic

Description
Cardiolipin (CL) is an important component of the inner mitochondrial membrane where it constitutes about 20% of the total lipid composition. It is essential for the optimal function of numerous enzymes that are involved in mitochondrial energy metabolism (Wikipedia). Cardiolipin biosynthesis occurs mainly in the mitochondria, but there also exists an alternative synthesis route for CDP-diacylglycerol that takes place in the endoplasmic reticulum. This second route may supplement this pathway. All membrane-localized enzymes are coloured dark green in the image. First, dihydroxyacetone phosphate (or glycerone phosphate) from glycolysis is used by the cytosolic enzyme glycerol-3-phosphate dehydrogenase [NAD(+)] to synthesize sn-glycerol 3-phosphate. Second, the mitochondrial outer membrane enzyme glycerol-3-phosphate acyltransferase esterifies an acyl-group to the sn-1 position of sn-glycerol 3-phosphate to form 1-acyl-sn-glycerol 3-phosphate (lysophosphatidic acid or LPA). Third, the enzyme 1-acyl-sn-glycerol-3-phosphate acyltransferase converts LPA into phosphatidic acid (PA or 1,2-diacyl-sn-glycerol 3-phosphate) by esterifying an acyl-group to the sn-2 position of the glycerol backbone. PA is then transferred to the inner mitochondrial membrane to continue cardiolipin synthesis. Fourth, magnesium-dependent phosphatidate cytidylyltransferase catalyzes the conversion of PA into CDP-diacylglycerol. Fifth, CDP-diacylglycerol--glycerol-3-phosphate 3-phosphatidyltransferase synthesizes phosphatidylglycerophosphate (PGP). Sixth, phosphatidylglycerophosphatase and protein-tyrosine phosphatase dephosphorylates PGP to form phosphatidylglycerol (PG). Last, cardiolipin synthase catalyzes the synthesis of cardiolipin by transferring a phosphatidyl group from a second CDP-diacylglycerol to PG. It requires a divalent metal cation cofactor.

Proteins
Glycerol-3-phosphate dehydrogenase [NAD(+)], cytoplasmic (GPD1, P21695); 1-Acyl-sn-glycerol-3-phosphate acyltransferase epsilon (AGPAT5, Q9NUQ2); Phosphatidate cytidylyltransferase 2 (CDS2, O95674); CDP-diacylglycerol--glycerol-3-phosphate 3-phosphatidyltransferase, mitochondrial (PGS1, Q32NB8); Phosphatidylglycerophosphatase and protein-tyrosine phosphatase 1 (PTPMT1, Q8WUK0); Cardiolipin synthase (CRLS1, Q9UJA2); Glycerol-3-phosphate acyltransferase

Genes in the diagram
GPAM

Metabolites
Coenzyme A; Cytidine monophosphate; Cytidine triphosphate; Dihydroxyacetone phosphate; Eicosadienoyl-CoA; Glycerol 3-phosphate; Hydrogen Ion; LysoPA(20:2(11Z,14Z)/0:0); NAD; NADH; PA(20:2(11Z,14Z)/14:0); PG(16:0/16:0); Phosphate; Pyrophosphate; Tetradecanoyl-CoA ; Water

Reactions among these elements
1. Dihydroxyacetone phosphate + NADH => Glycerol 3-phosphate + NAD; catalyst: Glycerol-3-phosphate dehydrogenase [NAD(+)], cytoplasmic (GPD1)
2. Eicosadienoyl-CoA + Glycerol 3-phosphate => Coenzyme A + LysoPA(20:2(11Z,14Z)/0:0); catalyst: Glycerol-3-phosphate acyltransferase (GPAM)

References
PMID 16678169, PMID 21173190, PMID 22409430, PMID 18238778, PMID 24549054, PMID 7772607, PMID 14702039, PMID 17974005